One subsystem of Saccharomyces_cerevisiae_(baker's_yeast)_SEED_model (yw595/SEED), a genome-scale metabolic model of Saccharomyces cerevisiae: 8 reactions and 7 genes.
The model file names no subsystems; reactions are grouped by the subsystem or pathway that their identifiers have in BiGG, VMH, KEGG or MetaCyc, so a group may be only a fragment of its pathway.

1. 1-(5-Phospho-D-ribosyl)-ATP:pyrophosphate phosphoribosyl-transferase, EC 2.4.2.17
   ATP + PRPP => PPi + Phosphoribosyl-ATP  (cytosol)
   Genes: HIS1

2. Phosphoribosyl-ATP pyrophosphohydrolase, EC 3.6.1.31
   H2O + Phosphoribosyl-ATP => PPi + Phosphoribosyl-AMP  (cytosol)
   Genes: HIS4

3. 1-(5-phospho-D-ribosyl)-AMP 1,6-hydrolase, EC 3.5.4.19
   H2O + Phosphoribosyl-AMP <=> phosphoribosylformiminoaicar-phosphate  (cytosol)
   Genes: HIS4

4. N-(5'-Phospho-D-ribosylformimino)-5-amino-1-, EC 5.3.1.16
   phosphoribosylformiminoaicar-phosphate <=> phosphoribulosylformimino-AICAR-phosphate  (cytosol)
   Genes: HIS6

5. Imidazole-glycerol-3-phosphate synthase, EC 2.4.2.-, 4.1.3.-, 4.3.2.10
   L-Glutamine + phosphoribulosylformimino-AICAR-phosphate => L-Glutamate + H+ + D-erythro-imidazol-glycerol-phosphate + AICAR  (cytosol)
   Genes: HIS7

6. 5-Amino-2-oxopentanoate:2-oxoglutarate aminotransferase, EC 2.6.1.9
   2-Oxoglutarate + L-histidinol-phosphate <=> L-Glutamate + imidazole acetol-phosphate  (cytosol)
   Genes: HIS5

7. D-erythro-1-(Imidazol-4-yl)glycerol 3-phosphate hydro-lyase, EC 4.2.1.19
   D-erythro-imidazol-glycerol-phosphate => H2O + imidazole acetol-phosphate  (cytosol)
   Genes: HIS3

8. L-Histidinol-phosphate phosphohydrolase, EC 3.1.3.15
   H2O + L-histidinol-phosphate => Phosphate + H+ + L-Histidinol  (cytosol)
   Genes: HIS2

Subsystem: Histidine metabolism